Methanosarcina barkeri MS_GCF_000970025.1.seed (wupeng1998/PEAR): Streptomycin biosynthesis
Organism: Methanosarcina barkeri MS
6 reactions and 6 genes.
The model file names no subsystems; reactions are grouped by the subsystem or pathway that their identifiers have in BiGG, VMH, KEGG or MetaCyc, so a group may be only a fragment of its pathway.

1. dTTP:alpha-D-glucose-1-phosphate thymidylyltransferase (rxn01675_c0), EC 2.7.7.24
   Glucose-1-phosphate + TTP → PPi + dTDPglucose  (cytosol)
   Genes: MSBRM_RS14415

2. dTDPglucose 4,6-hydro-lyase (rxn01997_c0), EC 4.2.1.46
   dTDPglucose → H2O + dTDP-4-oxo-6-deoxy-D-glucose  (cytosol)
   Genes: rfbB

3. dTDP-4-dehydro-6-deoxy-D-glucose 3,5-epimerase (rxn02000_c0), EC 5.1.3.13
   dTDP-4-oxo-6-deoxy-D-glucose ⇌ dTDP-4-oxo-L-rhamnose  (cytosol)
   Genes: rfbC

4. dTDP-6-deoxy-L-mannose:NADP+ 4-oxidoreductase (rxn02003_c0), EC 1.1.1.133
   NADP + dTDP-rhamnose ⇌ NADPH + H+ + dTDP-4-oxo-L-rhamnose  (cytosol)
   Genes: rfbD

5. 1D-myo-inositol-3-phosphate lyase (isomerizing) (rxn05072_c0), EC 5.5.1.4
   D-glucose-6-phosphate ⇌ Inositol 3-phosphate  (cytosol)
   Genes: MSBRM_RS18295

6. 1D-myo-Inositol 3-phosphate phosphohydrolase (rxn00883_c0), EC 3.1.3.25
   H2O + Inositol 3-phosphate → Phosphate + L-Inositol  (cytosol)
   Genes: MSBRM_RS11815

Genes: rfbC, rfbB, MSBRM_RS14415, MSBRM_RS11815, MSBRM_RS18295, rfbD